Escherichia_18 (cgj-tang/MAMBO_MCMC_run): Porphyrin and chlorophyll metabolism
Organism: an organism or community that the file does not name
23 reactions and 16 genes.
The model file names no subsystems; reactions are grouped by the subsystem or pathway that their identifiers have in BiGG, VMH, KEGG or MetaCyc, so a group may be only a fragment of its pathway.

1. S-Adenosyl-L-methionine:uroporphyrin-III C-methyltransferase, EC 4.99.1.4
   2 H+ + Siroheme <=> Sirohydrochlorin + Fe2+  (cytosol_0)
   Genes: kb|g.1445.peg.2075

2. S-Adenosyl-L-methionine:uroporphyrin-III C-methyltransferase, EC 1.3.1.76
   NAD + Precorrin 2 <=> NADH + H+ + Sirohydrochlorin  (cytosol_0)
   Genes: (kb|g.1445.peg.2075) or (kb|g.1445.peg.2075)

3. Fe(II):oxygen oxidoreductase, EC 1.16.3.1
   O2 + 4 H+ + 4 Fe2+ <=> 2 H2O + 4 fe3  (cytosol_0)
   Genes: kb|g.1445.peg.4384

4. Protoporphyrin ferro-lyase, EC 4.99.1.1
   Protoporphyrin + Fe2+ <=> Heme + 2 H+  (cytosol_0)
   Genes: kb|g.1445.peg.3732

5. Nicotinate-nucleotide:dimethylbenzimidazole, EC 2.4.2.21
   Nicotinate ribonucleotide + Dimethylbenzimidazole <=> H+ + Niacin + alpha-Ribazole 5'-phosphate  (cytosol_0)
   Genes: kb|g.1445.peg.1739

6. alpha-ribazole 5-phosphate phosphatase, EC 3.1.3.73
   H2O + alpha-Ribazole 5'-phosphate => Phosphate + H+ + alpha-Ribazole  (cytosol_0)
   Genes: kb|g.1445.peg.4204

7. Adenosylcobalamin 5'-phosphate synthase, EC 2.7.8.26
   alpha-Ribazole + Adenosylcobinamide-GDP <=> GMP + Calomide  (cytosol_0)
   Genes: kb|g.1445.peg.1439

8. cob(I)alamin adenosyltransferase, EC 2.5.1.17
   ATP + Cbl <=> Calomide + Triphosphate  (cytosol_0)
   Genes: kb|g.1445.peg.126

9. ATP:cobinamide Cobeta-adenosyltransferase, EC 2.5.1.17
   ATP + Cobinamide <=> Triphosphate + Adenosyl cobinamide  (cytosol_0)
   Genes: kb|g.1445.peg.126

10. ATP:cob(I)yrinic acid-a,c-diamide Cobeta-adenosyltransferase, EC 2.5.1.17
   ATP + Cob(I)yrinate diamide <=> Triphosphate + Adenosyl cobyrinate diamide  (cytosol_0)
   Genes: kb|g.1445.peg.126

11. rxn04413, EC 2.7.1.156
   GTP + Adenosyl cobinamide <=> GDP + H+ + Adenosyl cobinamide phosphate  (cytosol_0)
   Genes: kb|g.1445.peg.1966

12. Adenosyl cobinamide phosphate guanyltransferase, EC 2.7.7.62
   GTP + H+ + Adenosyl cobinamide phosphate <=> PPi + Adenosylcobinamide-GDP  (cytosol_0)
   Genes: kb|g.1445.peg.1966

13. Adenosyl cobinamide kinase, EC 2.7.1.156
   ATP + Adenosyl cobinamide <=> ADP + H+ + Adenosyl cobinamide phosphate  (cytosol_0)
   Genes: kb|g.1445.peg.1966

14. 5-Aminolevulinate hydro-lyase(adding 5-aminolevulinate and, EC 4.2.1.24
   2 5-Aminolevulinate => 2 H2O + H+ + Porphobilinogen  (cytosol_0)
   Genes: kb|g.1445.peg.2830

15. Porphobilinogen ammonia-lyase (polymerizing), EC 2.5.1.61, 4.3.1.8
   H2O + 4 Porphobilinogen => 4 NH3 + Hydroxymethylbilane  (cytosol_0)
   Genes: kb|g.1445.peg.3456

16. Hydroxymethylbilane hydro-lyase(cyclizing), EC 4.2.1.75
   Hydroxymethylbilane <=> H2O + UroporphyrinogenIII  (cytosol_0)
   Genes: kb|g.1445.peg.3709

17. S-Adenosyl-L-methionine:uroporphyrin-III C-methyltransferase, EC 2.1.1.107
   2 S-Adenosyl-L-methionine + UroporphyrinogenIII <=> 2 S-Adenosyl-homocysteine + 2 H+ + Precorrin 2  (cytosol_0)
   Genes: kb|g.1445.peg.2075

18. Uroporphyrinogen-III carboxy-lyase, EC 4.1.1.37
   4 H+ + UroporphyrinogenIII <=> 4 CO2 + CoproporphyrinogenIII  (cytosol_0)
   Genes: kb|g.1445.peg.3343

19. coproporphyrinogen-III:S-adenosyl-L-methionine, EC 1.3.98.3, 1.3.99.22
   2 S-Adenosyl-L-methionine + CoproporphyrinogenIII <=> 2 CO2 + 2 L-Methionine + ProtoporphyrinogenIX + 2 5'-Deoxyadenosine  (cytosol_0)
   Genes: kb|g.1445.peg.3643

20. Coproporphyrinogen:oxygen oxidoreductase(decarboxylating), EC 1.3.3.3
   O2 + 2 H+ + CoproporphyrinogenIII <=> 2 H2O + 2 CO2 + ProtoporphyrinogenIX  (cytosol_0)
   Genes: kb|g.1445.peg.1618

21. Uroporphyrinogen I carboxy-lyase, EC 4.1.1.37
   4 H+ + UroporphyrinogenI <=> 4 CO2 + CoproporphyrinogenI  (cytosol_0)
   Genes: kb|g.1445.peg.3343

22. L-glutamate-semialdehyde: NADP+, EC 1.2.1.70
   NADPH + H+ + L-Glutamyl-tRNA-Glu <=> NADP + L-Glutamate1-semialdehyde + tRNA-Glu  (cytosol_0)
   Genes: kb|g.1445.peg.649

23. L-Glutamate:tRNA(Glu) ligase (AMP-forming), EC 6.1.1.17, 6.1.1.24
   ATP + L-Glutamate + H+ + tRNA-Glu => PPi + AMP + L-Glutamyl-tRNA-Glu  (cytosol_0)
   Genes: kb|g.1445.peg.1806